One subsystem of Path2Models BMID000000140294, a genome-scale metabolic model of Rhodomicrobium vannielii (strain ATCC 17100 / ATH 3.1.1 / DSM 162 / LMG 4299): 5 reactions and 17 genes.
The model assigns no subsystems; reactions are grouped by the KEGG pathway of their KEGG reaction, so a group may be only a fragment of its pathway. Arrows are two-way because the pipeline did not curate directions.

1. (S)-3-Hydroxybutanoyl-CoA hydro-lyase, EC 4.2.1.-, 4.2.1.116, 4.2.1.17, 4.2.1.55
   H2O + crotonoyl-CoA(4-) <-> (S)-3-hydroxybutanoyl-CoA(4-)  (intracellular)
   Genes: Rvan_0558 or Rvan_0849 or Rvan_2233 or Rvan_3413 or MetaCyc_GHZT_2004_MONOMER or MetaCyc_GHZT_2269_MONOMER or MetaCyc_GHZT_2301_MONOMER or MetaCyc_GHZT_3113_MONOMER or MetaCyc_GHZT_3373_MONOMER or MetaCyc_GHZT_3459_MONOMER or MetaCyc_GHZT_3461_MONOMER or MetaCyc_GHZT_3653_MONOMER

2. R07833, EC 2.3.1.-
   CoA + 3-hydroxy-5- oxohexanoyl-CoA <-> acetyl-CoA(4-) + (S)-3-hydroxybutanoyl-CoA(4-)  (intracellular)
   Genes: Rvan_1525

3. benzoate:CoA ligase (AMP-forming), EC 6.2.1.25
   diphosphate(3-) + AMP + benzoyl-CoA <-> CoA + benzoate + ATP  (intracellular)
   Genes: Rvan_0044 or MetaCyc_GHZT_44_MONOMER

4. 4-Nitrophenyl phosphate phosphohydrolase, EC 3.1.3.1, 3.1.3.2, 3.1.3.41
   H2O + 4-nitrophenyl phosphate <-> H(+) + 4-nitrophenolate + phosphate  (intracellular)
   Genes: Rvan_1563

5. benzamide hydro-lyase, EC 4.2.1.84
   H2O + benzonitrile <-> benzamide  (intracellular)
   Genes: Rvan_0450

Genes: Rvan_0558, Rvan_0849, Rvan_2233, Rvan_3413, MetaCyc_GHZT_2004_MONOMER, MetaCyc_GHZT_2269_MONOMER, MetaCyc_GHZT_2301_MONOMER, MetaCyc_GHZT_3113_MONOMER, MetaCyc_GHZT_3373_MONOMER, MetaCyc_GHZT_3459_MONOMER, MetaCyc_GHZT_3461_MONOMER, MetaCyc_GHZT_3653_MONOMER, Rvan_0044, MetaCyc_GHZT_44_MONOMER, Rvan_1563, Rvan_0450, Rvan_1525

Subsystem: Aminobenzoate degradation